# Sulfur cycle - Pseudomonas sp. DY-1
KEGG pathway psdy01320
Organism: Pseudomonas sp. DY-1 (Prokaryotes > Bacteria > other Gammaproteobacteria > Pseudomonas)
Genes are placed on KEGG's reference pathway by orthology. The organism may not use every step.
Only part of this genome's gene assignments is listed here.
Class: Pathway map

Sulfur is one of the six most common chemical elements CHNOPS that constitute living organisms. This map shows a biogeochemical cycle of sulfur compounds and how different microorganisms are responsible for chemical transformations under different environments including atmospheric, hydrospheric and lithospheric environments. Details of chemical reactions and responsible enzymes are shown in map00920 for Sulfur metabolism. Here chemical transformations are represented by KEGG modules, including sulfur reduction from elemental sulfur to hydrogen sulfide by sulfur-reducing bacteria and archaea, sulfide oxidation from hydrogen sulfide to elemental sulfur by sulfur-oxidizing phototrophs, sulfur oxidataion from thiosulfate to sulfate by sulfur-oxidizing chemotrophs, dissimilatory sulfate reduction by sulfate-reducing bacteria and archaea, and assimilatory sulfate reduction by both prokaryotes and eukaryotes excluding animals.

Reactions:
* Sulfate => Adenylyl sulfate. ATP + Sulfate <=> Diphosphate + Adenylyl sulfate (R00529, EC 2.7.7.4). Catalysed by bifunctional enzyme CysN/CysC: cysN (D6Z43_14595); sulfate adenylyltransferase subunit 2: cysD (D6Z43_14600), cysD (D6Z43_26915).
* Adenylyl sulfate => 3'-Phosphoadenylyl sulfate. ATP + Adenylyl sulfate <=> ADP + 3'-Phosphoadenylyl sulfate (R00509, EC 2.7.1.25). Catalysed by bifunctional enzyme CysN/CysC: cysN.
* Hydrogen sulfide => L-Cysteine. O-Acetyl-L-serine + Hydrogen sulfide <=> L-Cysteine + Acetate (R00897, EC 2.5.1.47). Catalysed by cysteine synthase: cysK (D6Z43_10710).

Modules complete in this genome:
* Cysteine biosynthesis, serine => cysteine (M00021)
